Path2Models BMID000000141884: Glutathione metabolism
Organism: Mycobacterium paratuberculosis (strain ATCC BAA-968 / K-10)
13 reactions and 13 genes.
The model assigns no subsystems; reactions are grouped by the KEGG pathway of their KEGG reaction, so a group may be only a fragment of its pathway. Arrows are two-way because the pipeline did not curate directions.

reaction | equation | compartment | EC | gene rule | PMID
6-phospho-D-gluconate:NADP+ 2-oxidoreductase (decarboxylating) | CO(2) + D-ribulose 5-phosphate(2-) + NADPH ⇌ 6-phosphonatooxy-D-gluconate + NADP(+) | intracellular | 1.1.1.-, 1.1.1.44 | MAP1557c or MAP2670c | -
D-glucose-6-phosphate:NADP+ 1-oxidoreductase | H(+) + 6-O-phosphono-D-glucono-1,5-lactone + NADPH ⇌ NADP(+) + beta-D-glucose 6-phosphate(2-) | intracellular | 1.1.1.49 | MAP1176c or MAP1687 or MAP2671c | -
Isocitrate:NADP+ oxidoreductase (decarboxylating) | CO(2) + 2-oxoglutarate + NADPH ⇌ NADP(+) + isocitrate(3-) | intracellular | 1.1.1.42 | MAP3455c or MAP3456c | -
glutathione:NADP+ oxidoreductase | H(+) + glutathione disulfide(2-) + NADPH ⇌ NADP(+) + 2 glutathione | intracellular | 1.6.4.2, 1.8.1.7 | MAP2923 | -
glutathione gamma-glutamylaminopeptidase | H2O + glutathione ⇌ L-cysteinylglycine + L-glutamate | intracellular | 2.3.2.2, 3.4.11.4, 3.4.19.13 | MAP0607c | -
L-cysteinylglycine dipeptidase | H2O + L-cysteinylglycine ⇌ glycine + L-cysteine zwitterion | intracellular | 3.4.11.1, 3.4.11.2, 3.4.11.23, 3.4.13.-, 3.4.13.18, 3.4.13.3 | MAP2287 or MAP1953 | -
L-glutamate:L-cysteine gamma-ligase (ADP-forming) | H(+) + L-gamma-glutamyl-L-cysteinate(1-) + ADP + phosphate ⇌ ATP + L-cysteine zwitterion + L-glutamate | intracellular | 6.3.2.2 | MAP0306c | -
(5-Glutamyl)-peptide:amino-acid 5-glutamyltransferase | H2O + R-S-Glutathione ⇌ H(+) + R-S-Cysteinylglycine + L-glutamate | intracellular | 2.3.2.2 | MAP0607c | -
R04951 | H2O + R-S-Cysteinylglycine ⇌ S-alkyl-L-cysteine + glycine | intracellular | 3.4.11.1, 3.4.11.2, 3.4.11.23, 3.4.13.- | MAP2287 or MAP1953 | -
glutathione:L-amino-acid 5-glutamyltransferase | H(+) + an L-amino acid + glutathione ⇌ 5-L-glutamyl amino acid + L-cysteinylglycine | intracellular | 2.3.2.2 | MAP0607c | -
S-adenosylmethioninamine:spermidine 3-aminopropyltransferase | H(+) + 5'-S-methyl-5'-thioadenosine + spermine(4+) ⇌ spermidine(3+) + S-adenosylmethioninaminium | intracellular | 2.5.1.16, 2.5.1.22 | MAP1031c | -
S-adenosylmethioninamine:putrescine 3-aminopropyltransferase | H(+) + spermidine(3+) + 5'-S-methyl-5'-thioadenosine ⇌ putrescine + S-adenosylmethioninaminium | intracellular | 2.5.1.16 | MAP1031c | -
S-adenosylmethioninamine:cadaverine 3-aminopropyltransferase | H(+) + 5'-S-methyl-5'-thioadenosine + aminopropylcadaverine ⇌ S-adenosylmethioninaminium + cadaverine | intracellular | 2.5.1.16 | MAP1031c | -

Genes: MAP1557c, MAP2670c, MAP1176c, MAP1687, MAP2671c, MAP1031c, MAP2287, MAP1953, MAP0607c, MAP3455c, MAP3456c, MAP0306c, MAP2923